AGORA2 Lactococcus lactis subsp lactis IO 1: genome-scale metabolic model of Lactococcus lactis subsp lactis IO 1 (version 2.01)
AGORA2 reconstructs the metabolism of human-associated microbes: drafts from KBase/ModelSEED refined with the DEMETER pipeline (Heinken et al. 2023, PMID 36658342).

The model has 1213 reactions, 1056 metabolites and 742 genes. Metabolites by compartment: cytoplasm 920, extracellular 136.
Reactions are grouped by the subsystem they have in other AGORA2 strains.

Subsystems (reactions, genes):
- Glycerophospholipid metabolism: 159, 18
- Exchange/demand reaction: 150, 113
- Transport, extracellular: 145, 138
- Fatty acid synthesis: 109, 6
- Cell wall biosynthesis: 63, 26
- Nucleotide interconversion: 56, 26
- Glycolysis/gluconeogenesis: 30, 36
- Ubiquinone and other terpenoid-quinone biosynthesis: 24, 7
- Folate metabolism: 24, 18
- Valine, leucine, and isoleucine metabolism: 23, 16
- Pyrimidine synthesis: 22, 17
- Methionine and cysteine metabolism: 21, 24
- Pentose phosphate pathway: 20, 19
- Arginine and proline metabolism: 19, 18
- Peptide metabolism: 18, 2
- Pyruvate metabolism: 15, 21
- Starch and sucrose metabolism: 15, 11
- Aminosugar metabolism: 13, 16
- Vitamin B2 metabolism: 13, 11
- NAD metabolism: 12, 10
- Purine synthesis: 11, 12
- Glycine, serine, alanine, and threonine metabolism: 11, 11
- Histidine metabolism: 11, 10
- Phenylalanine metabolism: 11, 15
- Pyrimidine catabolism: 11, 5
- Vitamin B12 metabolism: 10, 1
- Respiration: 10, 16
- Purine catabolism: 9, 8
- Tryptophan metabolism: 9, 13
- CoA synthesis: 9, 8
- Thiamine metabolism: 9, 9
- Pentose and glucuronate interconversions: 8, 8
- Fatty acid oxidation: 8, 5
- Alanine and aspartate metabolism: 8, 12
- Lysine metabolism: 7, 7
- Vitamin B6 metabolism: 7, 5
- Urea cycle: 7, 5
- Citric acid cycle: 7, 5
- Heme synthesis: 7, 2
- Terpenoid backbone biosynthesis: 7, 6
- Fructose and mannose metabolism: 7, 8
- Glutamate metabolism: 6, 7
- Galactose metabolism: 6, 5
- Cholesterol metabolism: 5, 5
- Squalene and cholesterol synthesis: 5, 5
- Propanoate metabolism: 4, 5
- Butanoate metabolism: 4, 8
- Nucleotide salvage pathway: 4, 5
- Glutathione metabolism: 4, 2
- Drug metabolism: 4, 2
- Tetrahydrobiopterin metabolism: 3, 2
- Inositol phosphate metabolism: 3, 1
- Tyrosine metabolism: 3, 7
- Unassigned: 3, 2
- Benzoate degradation: 2, 3
- Plant polysaccharide degradation: 2, 0
- Nucleotide sugar metabolism: 2, 2
- tRNA Charging: 2, 1
- Others: 2, 2
- ROS detoxification: 2, 2
- Glyoxylate and dicarboxylate metabolism: 2, 1
- Aminobenzoate degradation: 1, 1
- Biotin metabolism: 1, 3
- Miscellaneous: 1, 0
- Selenoamino acid metabolism: 1, 1
- Biosynthesis of siderophore group nonribosomal peptides: 1, 1
- Oxidative phosphorylation: 1, 2
- Lipoate metabolism: 1, 1
- Lipopolysaccharide biosynthesis: 1, 1
- Sulfur metabolism: 1, 2
- Reactions with no subsystem: 1, 0